Pathway: Oxidative phosphorylation - Acinetobacter sp. A1-4-2
KEGG pathway acaz00190
Organism: Acinetobacter sp. A1-4-2 (Prokaryotes > Bacteria > other Gammaproteobacteria > Acinetobacter)
Genes are placed on KEGG's reference pathway by orthology. The organism may not use every step.
Only part of this genome's gene assignments is listed here.
Class: Metabolism > Energy metabolism

[Reactions]
  Succinate + Quinone => Fumarate + Hydroquinone. Quinone + Succinate <=> Hydroquinone + Fumarate (R02164, EC 1.3.5.1). Catalysed by succinate dehydrogenase membrane anchor subunit: sdhD (ABJ384_10785).
  Ubiquinone + NADH + H+ => Ubiquinol + NAD+. Ubiquinone + NADH + H+ + 4 H+ <=> Ubiquinol + NAD+ + 4 H+ (R11945, EC 7.1.1.2). Catalysed by NADH-quinone oxidoreductase subunit A: ndhC (ABJ384_03460); NADH-quinone oxidoreductase subunit E: nuoE (ABJ384_03475); NADH-quinone oxidoreductase subunit F: nuoF (ABJ384_03480); NADH-quinone oxidoreductase subunit H: nuoH (ABJ384_03490); NADH-quinone oxidoreductase subunit I: nuoI (ABJ384_03495); NADH-quinone oxidoreductase subunit J: nuoJ (ABJ384_03500); NADH-quinone oxidoreductase subunit K: nuoK (ABJ384_03505); NADH-quinone oxidoreductase subunit L: nuoL (ABJ384_03510); NADH-quinone oxidoreductase subunit M: nuoM (ABJ384_03515); NADH-quinone oxidoreductase subunit N: nuoN (ABJ384_03520).

[Other genes on the map]
  cydX (ABJ384_06855): cytochrome bd-I ubiquinol oxidase subunit X [K00424; EC 7.1.1.7]
  ABJ384_04540: cytochrome ubiquinol oxidase subunit I [K00425; EC 7.1.1.7]
  ppk1 (ABJ384_04180): polyphosphate kinase [K00937; EC 2.7.4.1]
  ppk1 (ABJ384_15265): polyphosphate kinase [K00937; EC 2.7.4.1]
  atpE (ABJ384_13880): F-type H+-transporting ATPase subunit c [K02110]
  atpA (ABJ384_13865): F-type H+/Na+-transporting ATPase subunit alpha [K02111; EC 7.1.2.2, 7.2.2.1]
  atpD (ABJ384_13855): F-type H+/Na+-transporting ATPase subunit beta [K02112; EC 7.1.2.2, 7.2.2.1]
  atpG (ABJ384_13860): F-type H+-transporting ATPase subunit gamma [K02115]
  cyoE (ABJ384_08080): heme o synthase [K02257; EC 2.5.1.141]
  cyoB (ABJ384_08065): cytochrome o ubiquinol oxidase subunit I [K02298; EC 7.1.1.3]

[Modules complete in this genome]
  NADH:quinone oxidoreductase, prokaryotes (M00144)
  Succinate dehydrogenase, prokaryotes (M00149)
  F-type ATPase, prokaryotes and chloroplasts (M00157)
